A KEGG organism pathway
Organism: Xanthomonas hortorum (Prokaryotes > Bacteria > other Gammaproteobacteria > Xanthomonas)
Projected from a reference pathway through KEGG orthologs, so not all of it need apply to this organism.

Reactions
* Trinitrotoluene => 4-Hydroxylamino-2,6-dinitrotoluene. Trinitrotoluene + 2 NADPH + 2 H+ <=> 4-Hydroxylamino-2,6-dinitrotoluene + 2 NADP+ + H2O (R08014, EC 1.-.-.-). Catalysed by N-ethylmaleimide reductase: XJ27_06235, XJ27_08215, XJ27_12985.
* Trinitrotoluene => 4-Hydroxylamino-2,6-dinitrotoluene. Trinitrotoluene + 2 NADH + 2 H+ <=> 4-Hydroxylamino-2,6-dinitrotoluene + 2 NAD+ + H2O (R08017, EC 1.-.-.-). Catalysed by N-ethylmaleimide reductase: XJ27_06235, XJ27_08215, XJ27_12985.
* Trinitrotoluene => 2-Hydroxylamino-4,6-dinitrotoluene. Trinitrotoluene + 2 NADH + 2 H+ <=> 2-Hydroxylamino-4,6-dinitrotoluene + 2 NAD+ + H2O (R08042, EC 1.-.-.-). Catalysed by N-ethylmaleimide reductase: XJ27_06235, XJ27_08215, XJ27_12985.

This pathway is Nitrotoluene degradation - Xanthomonas hortorum.
KEGG pathway xhr00633
Class: Metabolism > Xenobiotics biodegradation and metabolism
